One subsystem of Model Exported from COBRA Toolbox (emilpaulitz/PCM), a genome-scale metabolic model of Arabidopsis thaliana: 4 reactions and 12 genes.

1. (S)-4-Amino-5-oxopentanoate 4,5-aminomutase, EC 5.4.3.8
   S-4-Amino-5-oxopentanoate => 5-Aminolevulinate  (chloroplast)
   Genes: LOC107826543 or lcl_NW_015791819.1_prot_XP_016509020.1_2130 or lcl_NW_015890018.1_prot_XP_016444703.1_39736

2. porphobilinogen synthase, EC 4.2.1.24
   2 5-Aminolevulinate => 2 H2O, water + H+, proton + Porphobilinogen  (chloroplast)
   Genes: LOC107793287 or LOC107798564 or lcl_NW_015922281.1_prot_XP_016471100.1_63480 or lcl_NW_015922281.1_prot_XP_016471101.1_63481 or lcl_NW_015929850.1_prot_XP_016477063.1_68834

3. uroporphyrinogen I synthetase d0, EC 2.5.1.61
   H2O, water + 4 Porphobilinogen => 4 Ammonia + Hydroxymethylbilane  (chloroplast)
   Genes: LOC107767993 or LOC107802603 or LOC107802823 or LOC107830132

4. URO-synthase_d0, EC 4.2.1.75
   Hydroxymethylbilane <=> H2O, water + Uroporphyrinogen_III  (chloroplast)

Subsystem: MetaCyc:tetrapyrrole biosynthesis I (from glutamate)